AGORA2 Pseudomonas putida TRO1: Nucleotide interconversion
Organism: Pseudomonas putida TRO1
60 reactions and 35 genes.
Reactions are grouped by the subsystem they have in other AGORA2 strains.

1. Adenylate Kinase, EC 2.7.4.3
   AMP + ATP <=> 2 ADP  (cytoplasm)
   Genes: 1227924.3.1512_17.peg
   Rhea 12976; KEGG R00127; MetaNetX MNXR95450

2. adenylate kinase (Inorganic triphosphate), EC 2.7.4.3
   AMP + triphosphate(5-) <=> ADP + Diphosphate  (cytoplasm)
   Genes: C206_RS07730
   MetaNetX MNXR480

3. Adentylate Kinase (GTP), EC 2.7.4.10, 2.7.4.4
   AMP + GTP <=> ADP + GDP  (cytoplasm)
   Genes: 1227924.3.1512_17.peg
   MetaNetX MNXR95452

4. Adenylate Cyclase, EC 4.6.1.1
   ATP => 3,5-cyclic AMP(1-) + Diphosphate  (cytoplasm)
   Genes: C206_RS11290 or C206_RS11465 or C206_RS11290 or C206_RS11465
   Rhea 15392; KEGG R00089; MetaNetX MNXR95444

5. ADPribose Diphosphatase, EC 3.6.1.13
   ADPribose + H2O => AMP + 2 H+ + alpha-D-Ribose 5-phosphate  (cytoplasm)
   Genes: C206_RS26535
   MetaNetX MNXR95480

6. Adenylosuccinate Synthase, EC 6.3.4.4
   L-aspartate + GTP + IMP => N6-(1,2-Dicarboxyethyl)-AMP + GDP + 2 H+ + phosphate  (cytoplasm)
   Genes: 1227924.3.5529.peg
   Rhea 15756; KEGG R01135; MetaNetX MNXR95495

7. AMP nucleosidase, EC 3.2.2.4
   AMP + H2O => Adenine + alpha-D-Ribose 5-phosphate  (cytoplasm)
   Genes: C206_RS21280
   MetaNetX MNXR68363

8. Purine-Nucleoside Phosphorylase (Adenosine), EC 2.4.2.1
   Adenosine + phosphate <=> Adenine + alpha-D-Ribose 1-phosphate  (cytoplasm)
   Genes: C206_RS11610
   Rhea 27645; KEGG R01561; MetaNetX MNXR103343

9. Purine-Nucleoside Phosphorylase (Xanthosine), EC 2.4.2.-, 2.4.2.1
   phosphate + xanthosine <=> alpha-D-Ribose 1-phosphate + Xanthine  (cytoplasm)
   Genes: C206_RS11610
   Rhea 27641; KEGG R02297; MetaNetX MNXR103349

10. Ap4A hydrolase, EC 3.6.1.41
   P(1),P(4)-bis(5-adenosyl) tetraphosphate(4-) + H2O => 2 ADP + 2 H+  (cytoplasm)
   Genes: C206_RS14725
   MetaNetX MNXR734

11. 3, 5-Bisphosphate Nucleotidase, EC 3.1.3.7, 3.1.3.97
   H2O + adenosine 3,5-bismonophosphate(4-) => AMP + phosphate  (cytoplasm)
   Genes: C206_RS12325
   Rhea 10043; KEGG R00188; MetaNetX MNXR96321

12. Cytidylate Kinase (CMP), EC 2.7.4.14, 2.7.4.25
   ATP + CMP <=> ADP + CDP  (cytoplasm)
   Genes: C206_RS10885
   Rhea 11603; KEGG R00512; MetaNetX MNXR97047

13. adenylate kinase (CTP)
   AMP + CTP <=> ADP + CDP  (cytoplasm)
   Genes: 1227924.3.1512_17.peg

14. Nucleoside-Diphosphate Kinase (ATP:CDP), EC 2.7.4.6
   ATP + CDP <=> ADP + CTP  (cytoplasm)
   Genes: C206_RS15850
   Rhea 25240; KEGG R00570; MetaNetX MNXR101936

15. dCTP deaminase, EC 3.5.4.13
   CTP + H2O + H+ => Ammonium + UTP  (cytoplasm)
   Genes: C206_RS15065
   MetaNetX MNXR82167

16. CTP Synthase (NH3), EC 6.3.4.2
   ATP + Ammonium + UTP => ADP + CTP + 2 H+ + phosphate  (cytoplasm)
   Genes: C206_RS21080
   Rhea 16600; KEGG R00571; MetaNetX MNXR96944

17. Nucleoside-Diphosphate Kinase (ATP:UDP), EC 2.7.4.6
   ATP + UDP <=> ADP + UTP  (cytoplasm)
   Genes: 1227924.3.3119_16.peg
   Rhea 25101; KEGG R00156; MetaNetX MNXR101935

18. Uridine triphosphate:AMP phosphotransferase, EC 2.7.4.10
   AMP + UTP <=> ADP + UDP  (cytoplasm)
   Genes: 1227924.3.1512_17.peg
   MetaNetX MNXR73615

19. Ribonucleoside-Diphosphate Reductase (CDP), EC 1.17.4.1
   CDP + Reduced thioredoxin => dCDP + H2O + Oxidized thioredoxin  (cytoplasm)
   Genes: C206_RS20910 or C206_RS20915
   KEGG R02024; MetaNetX MNXR104064

20. adenylate kinase (dCTP)
   AMP + dCTP <=> ADP + dCDP  (cytoplasm)
   Genes: 1227924.3.1512_17.peg

21. Cytidylate Kinase (dCMP), EC 2.7.4.13, 2.7.4.14, 2.7.4.25
   ATP + dCMP <=> ADP + dCDP  (cytoplasm)
   Genes: C206_RS10885
   Rhea 25097; KEGG R01665; MetaNetX MNXR97053

22. Nucleoside-Diphosphate Kinase (ATP:dCDP), EC 2.7.4.6
   ATP + dCDP <=> ADP + dCTP  (cytoplasm)
   Genes: C206_RS15850
   Rhea 27681; KEGG R02326; MetaNetX MNXR101939

23. dCTP deaminase, EC 3.5.4.13
   dCTP + H2O + H+ => dUTP + Ammonium  (cytoplasm)
   Genes: C206_RS15065
   Rhea 22683; KEGG R02325; MetaNetX MNXR97201

24. adenylate kinase (dUTP)
   AMP + dUTP <=> ADP + dUDP  (cytoplasm)
   Genes: 1227924.3.1512_17.peg

25. Nucleoside-Diphosphate Kinase (ATP:dUDP), EC 2.7.4.6
   ATP + dUDP <=> ADP + dUTP  (cytoplasm)
   Genes: C206_RS15850
   Rhea 28585; KEGG R02331; MetaNetX MNXR101938

26. Deoxyguanylate Kinase (dGMP:ATP), EC 2.7.4.12, 2.7.4.13, 2.7.4.8
   ATP + dGMP <=> ADP + dGDP  (cytoplasm)
   Genes: C206_RS05315 or C206_RS28935
   Rhea 12700; KEGG R02090; MetaNetX MNXR97320

27. adenylate kinase (dGTP)
   AMP + dGTP <=> ADP + dGDP  (cytoplasm)
   Genes: 1227924.3.1512_17.peg

28. Nucleoside-Diphosphate Kinase (ATP:dGDP), EC 2.7.4.6
   ATP + dGDP <=> ADP + dGTP  (cytoplasm)
   Genes: C206_RS15850
   Rhea 27693; KEGG R01857; MetaNetX MNXR96118

29. Deoxyuridine Phosphorylase, EC 2.4.2.1, 2.4.2.2, 2.4.2.3, 2.4.2.4
   Deoxyuridine + phosphate <=> 2-Deoxy-D-ribose 1-phosphate + uracil  (cytoplasm)
   Genes: C206_RS11610
   Rhea 22827; KEGG R02484; MetaNetX MNXR97818

30. IMP Dehydrogenase, EC 1.1.1.205
   H2O + IMP + NAD+ => H+ + NADH + Xanthosine 5-phosphate  (cytoplasm)
   Genes: 1227924.3.1724_19.peg
   Rhea 11711; KEGG R01130; MetaNetX MNXR100830

31. GMP Synthase, EC 6.3.5.2
   ATP + L-glutamine + H2O + Xanthosine 5-phosphate => AMP + L-glutamate + GMP + 2 H+ + Diphosphate  (cytoplasm)
   Genes: 1227924.3.1725_17.peg
   Rhea 11683; KEGG R01231; MetaNetX MNXR100384

32. Guanylate Kinase (GMP:ATP), EC 2.7.4.8
   ATP + GMP <=> ADP + GDP  (cytoplasm)
   Genes: C206_RS28935 or C206_RS05315
   Rhea 20783; KEGG R00332; MetaNetX MNXR100144

33. guanylate kinase (GMPdATP), EC 2.7.4.8
   dATP + GMP <=> dADP + GDP  (cytoplasm)
   Genes: C206_RS28935 or C206_RS05315
   MetaNetX MNXR69139

34. adenylate kinase (dATP)
   AMP + dATP <=> ADP + dADP  (cytoplasm)
   Genes: 1227924.3.1512_17.peg

35. Nucleoside-Diphosphate Kinase (ATP:dADP), EC 2.7.4.6
   ATP + dADP <=> ADP + dATP  (cytoplasm)
   Genes: C206_RS15850
   Rhea 27677; KEGG R01137; MetaNetX MNXR101940

36. ATP:AMP Phosphotransferase Ec:2.7.4.11
   ATP + dAMP(2-) <=> ADP + dADP  (cytoplasm)
   Genes: C206_RS07730
   MetaNetX MNXR68634

37. 5-Nucleotidase (GMP), EC 3.1.3.5
   GMP + H2O => Guanosine + phosphate  (cytoplasm)
   Genes: C206_RS07030 or C206_RS04540
   Rhea 27717; KEGG R01227; MetaNetX MNXR100381

38. Guanosine ribohydrolase, EC 3.2.2.1
   Guanosine + H2O => Guanine + D-ribose  (cytoplasm)
   Genes: C206_RS01975
   MetaNetX MNXR69180

39. 5-Nucleotidase (XMP), EC 3.1.3.5
   H2O + Xanthosine 5-phosphate => phosphate + xanthosine  (cytoplasm)
   Genes: C206_RS04540 or C206_RS07030
   Rhea 28533; KEGG R02719; MetaNetX MNXR102029

40. Xanthosine hydrolase, EC 3.2.2.8
   H2O + xanthosine => D-ribose + Xanthine  (cytoplasm)
   Genes: C206_RS01975
   MetaNetX MNXR70077

41. Inosine hydrolase, EC 3.2.2.8
   H2O + Inosine => Hypoxanthine + D-ribose  (cytoplasm)
   Genes: C206_RS01975
   MetaNetX MNXR69281

42. hypoxanthine dehydrogenase, EC 1.17.1.4
   H2O + Hypoxanthine + NAD+ => H+ + NADH + Xanthine  (cytoplasm)
   Genes: C206_RS23630 or C206_RS23625 or C206_RS23625
   Rhea 24673; KEGG R01768; MetaNetX MNXR100747

43. Nucleoside-Diphosphate Kinase (ATP:GDP), EC 2.7.4.6
   ATP + GDP <=> ADP + GTP  (cytoplasm)
   Genes: C206_RS15850
   Rhea 27689; KEGG R00330; MetaNetX MNXR96119

44. 5-Nucleotidase (dAMP), EC 3.1.3.5, 3.1.3.89
   dAMP(2-) + H2O => 2-deoxyadenosine + phosphate  (cytoplasm)
   Genes: C206_RS04540 or C206_RS07030
   Rhea 29374; KEGG R02088; MetaNetX MNXR102036

45. Deoxyadenosine Deaminase, EC 3.5.4.4
   2-deoxyadenosine + H2O + H+ => Deoxyinosine + Ammonium  (cytoplasm)
   Genes: C206_RS22890
   Rhea 28193; KEGG R02556; MetaNetX MNXR97076

46. 5-Nucleotidase (AMP), EC 3.1.3.5
   AMP + H2O => Adenosine + phosphate  (cytoplasm)
   Genes: C206_RS04540 or C206_RS07030
   Rhea 29378; KEGG R00183; MetaNetX MNXR102037

47. 5-Nucleotidase (dGMP), EC 3.1.3.5, 3.1.3.89
   dGMP + H2O => Deoxyguanosine + phosphate  (cytoplasm)
   Genes: C206_RS07030 or C206_RS04540
   Rhea 29382; KEGG R01968; MetaNetX MNXR102038

48. guanosine-3,5-bis(diphosphate) 3-diphosphatase, EC 3.1.7.2
   H2O + Guanosine 3,5-bis(diphosphate) => GDP + Diphosphate  (cytoplasm)
   Genes: C206_RS06625 or C206_RS05285 or C206_RS02040
   MetaNetX MNXR69771

49. Ribonucleoside-Diphosphate Reductase (ADP), EC 1.17.4.1
   ADP + Reduced thioredoxin => dADP + H2O + Oxidized thioredoxin  (cytoplasm)
   Genes: C206_RS20910 or C206_RS20915
   KEGG R02017; MetaNetX MNXR104060

50. Ribonucleoside-Diphosphate Reductase (GDP), EC 1.17.4.1
   GDP + Reduced thioredoxin => dGDP + H2O + Oxidized thioredoxin  (cytoplasm)
   Genes: C206_RS20910 or C206_RS20915
   KEGG R02019; MetaNetX MNXR104062

51. Ribonucleoside-Diphosphate Reductase (UDP), EC 1.17.4.1
   Reduced thioredoxin + UDP => dUDP + H2O + Oxidized thioredoxin  (cytoplasm)
   Genes: C206_RS20910 or C206_RS20915
   KEGG R02018; MetaNetX MNXR104066

52. Sulfate Adenylyltransferase, EC 2.7.7.4
   ATP + H+ + sulfate => 5-adenylyl sulfate(2-) + Diphosphate  (cytoplasm)
   Genes: 1227924.3.755_10.peg or 1227924.3.756_9.peg
   KEGG R00529; MetaNetX MNXR104240

53. Adenylyl-Sulfate Kinase, EC 2.7.1.25
   5-adenylyl sulfate(2-) + ATP => ADP + H+ + Phosphoadenosine phosphosulfate  (cytoplasm)
   Genes: 1227924.3.756_9.peg
   Rhea 24155; KEGG R00509; MetaNetX MNXR95159

54. Thymidylate Synthase, EC 2.1.1.45
   dUMP + 5,10-Methylenetetrahydrofolate => 7,8-Dihydrofolate + dTMP  (cytoplasm)
   Genes: 1227924.3.2290_20.peg
   KEGG R02101; MetaNetX MNXR104889

55. DTMP Kinase, EC 2.7.4.12, 2.7.4.13, 2.7.4.9
   ATP + dTMP => ADP + dTDP  (cytoplasm)
   Genes: C206_RS28065 or C206_RS18870
   Rhea 13520; KEGG R02094; MetaNetX MNXR97804

56. adenylate kinase (dTTP)
   AMP + dTTP <=> ADP + dTDP  (cytoplasm)
   Genes: 1227924.3.1512_17.peg

57. Nucleoside-Diphosphate Kinase (ATP:dTDP), EC 2.7.4.6
   ATP + dTDP <=> ADP + dTTP  (cytoplasm)
   Genes: C206_RS15850
   Rhea 27685; KEGG R02093; MetaNetX MNXR101937

58. UMP Kinase, EC 2.7.4.14, 2.7.4.22, 2.7.4.4
   ATP + UMP <=> ADP + UDP  (cytoplasm)
   KEGG R00158; MetaNetX MNXR105118

59. ITPcytidine 5-phosphotransferase, EC 2.7.4.14
   Cytidine + ITP(3-) => CMP + H+ + IDP(3-)  (cytoplasm)
   Genes: C206_RS10885
   MetaNetX MNXR73711

60. Nucleoside-Diphosphate Kinase (ATP:IDP), EC 2.7.4.6
   ATP + IDP(3-) <=> ADP + ITP(3-)  (cytoplasm)
   Genes: C206_RS15850
   Rhea 30350; KEGG R00722; MetaNetX MNXR101941